Alternate Carbon Metabolism in Propionibacterium freudenreichii subsp freudenreichii DSM 20271
Subsystem of EMBL GEMs Propionibacterium freudenreichii subsp freudenreichii DSM 20271, a genome-scale metabolic model of Propionibacterium freudenreichii subsp freudenreichii DSM 20271. It holds 61 reactions and 48 genes.
The model file names no subsystems; reactions are grouped by the subsystem or pathway that their identifiers have in BiGG, VMH, KEGG or MetaCyc, so a group may be only a fragment of its pathway.

1. 5-dehydro-D-gluconate reductase (5DGLCNR), EC 1.1.1.69
   5-Dehydro-D-gluconate + H+ + Nicotinamide adenine dinucleotide phosphate - reduced <-> D-Gluconate + Nicotinamide adenine dinucleotide phosphate  (cytosol)
   Genes: WP_044635848.1 or WP_044636501.1

2. Gluconokinase (GNK), EC 2.7.1.12
   ATP + D-Gluconate -> 6-Phospho-D-gluconate + ADP + H+  (cytosol)
   Genes: WP_080774420.1

3. Alcohol dehydrogenase (glycerol) (ALCD19), EC 1.1.1.72
   D-Glyceraldehyde + H+ + Nicotinamide adenine dinucleotide - reduced <-> Glycerol + Nicotinamide adenine dinucleotide  (cytosol)
   Genes: WP_044636347.1

4. Glycerol kinase (GLYK), EC 2.7.1.30
   ATP + Glycerol -> ADP + Glycerol 3-phosphate + H+  (cytosol)
   Genes: WP_013161327.1

5. Glycerol-3-phosphate dehydrogenase (NADP) (G3PD2), EC 1.1.1.94
   Glycerol 3-phosphate + Nicotinamide adenine dinucleotide phosphate <-> Dihydroxyacetone phosphate + H+ + Nicotinamide adenine dinucleotide phosphate - reduced  (cytosol)
   Genes: WP_044636462.1

6. Tagatose-bisphosphate aldolase (TGBPA), EC 4.1.2.40
   D-Tagatose 1,6-biphosphate <-> Dihydroxyacetone phosphate + Glyceraldehyde 3-phosphate  (cytosol)

7. Glycerol-3-phosphatase (G3PT), EC 3.1.3.21
   Glycerol 3-phosphate + H2O -> Glycerol + Phosphate  (cytosol)
   Genes: WP_044636192.1

8. Alcohol dehydrogenase (butanol) (ALCD4), EC 1.1.1, 1.1.1.-
   Nicotinamide adenine dinucleotide + Butanol <-> Butanal + H+ + Nicotinamide adenine dinucleotide - reduced  (cytosol)

9. Aldehyde dehydrogenase (acetaldehyde, NAD) (ALDD2x), EC 1.2.1.5
   Acetaldehyde + H2O + Nicotinamide adenine dinucleotide -> Acetate + 2 H+ + Nicotinamide adenine dinucleotide - reduced  (cytosol)
   Genes: WP_013161775.1

10. Aldehyde dehydrogenase (acetaldehyde, NADP) (ALDD2y), EC 1.2.1.5
   Acetaldehyde + H2O + Nicotinamide adenine dinucleotide phosphate -> Acetate + 2 H+ + Nicotinamide adenine dinucleotide phosphate - reduced  (cytosol)
   Genes: WP_013161775.1

11. L-arabinose isomerase (ARAI), EC 5.3.1.4
   L-Arabinose <-> L-Ribulose  (cytosol)
   Genes: WP_013160579.1

12. L-ribulokinase (L-ribulose) (RBK_L1), EC 2.7.1.16
   ATP + L-Ribulose -> ADP + H+ + L-Ribulose 5-phosphate  (cytosol)
   Genes: WP_013162074.1 or WP_044636443.1

13. L-ribulose-phosphate 4-epimerase (RBP4E), EC 5.1.3.4
   L-Ribulose 5-phosphate <-> D-Xylulose 5-phosphate  (cytosol)
   Genes: WP_013160693.1

14. Galactokinase (GALKr), EC 2.7.1.6
   ATP + D-Galactose <-> ADP + Alpha-D-Galactose 1-phosphate + H+  (cytosol)
   Genes: WP_044636298.1

15. UDPglucose--hexose-1-phosphate uridylyltransferase (UGLT), EC 2.7.7.12
   Alpha-D-Galactose 1-phosphate + UDPglucose <-> D-Glucose 1-phosphate + UDPgalactose  (cytosol)
   Genes: WP_013160713.1

16. Phosphoglucomutase (PGMT), EC 5.4.2.5
   D-Glucose 1-phosphate <-> D-Glucose 6-phosphate  (cytosol)
   Genes: WP_044636165.1

17. Alpha,alpha-trehalose-phosphate synthase (UDP-forming) (TRE6PS), EC 2.4.1.15
   D-Glucose 6-phosphate + UDPglucose -> H+ + Alpha,alpha'-Trehalose 6-phosphate + UDP  (cytosol)
   Genes: WP_080774486.1

18. Trehalose-6-phosphate hydrolase (TRE6PH), EC 3.2.1.93
   H2O + Alpha,alpha'-Trehalose 6-phosphate -> D-Glucose 6-phosphate + D-Glucose  (cytosol)
   Genes: WP_044636164.1

19. Trehalose-phosphatase (TRE6PP), EC 3.1.3.12
   H2O + Alpha,alpha'-Trehalose 6-phosphate -> Phosphate + Trehalose  (cytosol)
   Genes: WP_044636131.1

20. Maltose trehalose isomerase (MTI), EC 5.4.99.16
   Trehalose <-> Maltose  (cytosol)
   Genes: WP_013160967.1 or WP_052809123.1

21. Amylomaltase (maltotriose) (AMALT1), EC 2.4.1.25
   Maltose + Maltotriose -> D-Glucose + Maltotetraose  (cytosol)
   Genes: WP_044636062.1

22. Amylomaltase (maltotetraose) (AMALT2), EC 2.4.1.25
   Maltose + Maltotetraose -> D-Glucose + Maltopentaose  (cytosol)
   Genes: WP_044636062.1

23. Amylomaltase (maltopentaose) (AMALT3), EC 2.4.1.25
   Maltose + Maltopentaose -> D-Glucose + Maltohexaose  (cytosol)
   Genes: WP_044636062.1

24. Amylomaltase (maltohexaose) (AMALT4), EC 2.4.1.25
   Maltose + Maltohexaose -> D-Glucose + Maltoheptaose  (cytosol)
   Genes: WP_044636062.1

25. Maltodextrin glucosidase (maltoheptaose) (MLTG5), EC 3.2.1.20
   H2O + Maltoheptaose -> D-Glucose + Maltohexaose  (cytosol)
   Genes: WP_036942692.1

26. Maltodextrin glucosidase (maltohexaose) (MLTG4), EC 3.2.1.20
   H2O + Maltohexaose -> D-Glucose + Maltopentaose  (cytosol)
   Genes: WP_036942692.1

27. Maltodextrin glucosidase (maltopentaose) (MLTG3), EC 3.2.1.74
   H2O + Maltopentaose -> D-Glucose + Maltotetraose  (cytosol)
   Genes: WP_036942692.1

28. Maltodextrin glucosidase (maltotetraose) (MLTG2)
   H2O + Maltotetraose -> D-Glucose + Maltotriose  (cytosol)
   Genes: WP_036942692.1

29. Maltodextrin glucosidase (maltotriose) (MLTG1), EC 3.2.1.20
   H2O + Maltotriose -> D-Glucose + Maltose  (cytosol)
   Genes: WP_036942692.1

30. UDPglucose 4-epimerase (UDPG4E), EC 5.1.3.2
   UDPglucose <-> UDPgalactose  (cytosol)
   Genes: WP_044635914.1

31. Galactitol-1-phosphate dehydrogenase (GLTPD), EC 1.1.1.251, 1.1.1.
   Galactitol 1-phosphate + Nicotinamide adenine dinucleotide <-> H+ + Nicotinamide adenine dinucleotide - reduced + D-Tagatose 6-phosphate  (cytosol)

32. Phosphofructokinase (PFK_2), EC 2.7.1.56
   ATP + D-Tagatose 6-phosphate -> ADP + H+ + D-Tagatose 1,6-biphosphate  (cytosol)
   Genes: WP_013160738.1

33. Hydroxypyruvate isomerase (HPYRI), EC 5.3.1.22
   Hydroxypyruvate <-> 2-Hydroxy-3-oxopropanoate  (cytosol)
   Genes: WP_044635856.1

34. Tartronate semialdehyde reductase (TRSARr), EC 1.1.1.60
   2-Hydroxy-3-oxopropanoate + H+ + Nicotinamide adenine dinucleotide - reduced <-> (R)-Glycerate + Nicotinamide adenine dinucleotide  (cytosol)
   Genes: WP_080774536.1

35. Hydroxypyruvate reductase (NADH) (HPYRRx), EC 1.1.1.81
   H+ + Hydroxypyruvate + Nicotinamide adenine dinucleotide - reduced -> (R)-Glycerate + Nicotinamide adenine dinucleotide  (cytosol)
   Genes: WP_013161494.1 or WP_013162024.1

36. Ketoinositol reductase (INOSR)
   Myo-Inositol + Nicotinamide adenine dinucleotide phosphate <-> H+ + Nicotinamide adenine dinucleotide phosphate - reduced + 2-Inosose  (cytosol)
   Genes: WP_080774435.1

37. Lactaldehyde dehydrogenase (LCADi), EC 1.2.1.22
   H2O + L-Lactaldehyde + Nicotinamide adenine dinucleotide -> 2 H+ + L-Lactate + Nicotinamide adenine dinucleotide - reduced  (cytosol)
   Genes: WP_013161775.1 or WP_044636347.1

38. 2-methylcitrate dehydratase (MCITD), EC 4.2.1.79
   2-Methylcitrate -> Cis-2-Methylaconitate + H2O  (cytosol)

39. 2-methylisocitrate dehydratase (MICITDr), EC 4.2.1.99
   Cis-2-Methylaconitate + H2O <-> Methylisocitrate  (cytosol)
   Genes: WP_013161149.1

40. Phosphoglycolate phosphatase (PGLYCP), EC 3.1.3.18
   2-Phosphoglycolate + H2O -> Glycolate + Phosphate  (cytosol)
   Genes: WP_036943078.1 or WP_048735048.1 or WP_080774521.1

41. Phosphomannomutase (PMANM), EC 5.4.2.8
   D-Mannose 1-phosphate <-> D-Mannose 6-phosphate  (cytosol)
   Genes: WP_013160545.1

42. Mannose-6-phosphate isomerase (MAN6PI), EC 5.3.1.8
   D-Mannose 6-phosphate <-> D-Fructose 6-phosphate  (cytosol)
   Genes: WP_080516133.1

43. D-fructose 6-phosphate phosphatase (F6PP)
   D-Fructose 6-phosphate + H2O -> D-Fructose + Phosphate  (cytosol)
   Genes: WP_044636192.1

44. Hexokinase (D-fructose:ATP) (HEX7), EC 2.7.1.4
   ATP + D-Fructose -> ADP + D-Fructose 6-phosphate + H+  (cytosol)
   Genes: WP_036942273.1

45. Mannose 6-phosphate phosphatase (MN6PP)
   H2O + D-Mannose 6-phosphate -> D-Mannose + Phosphate  (cytosol)
   Genes: WP_044636192.1 or WP_044636209.1

46. Hexokinase (D-mannose:ATP) (HEX4), EC 2.7.1.7
   ATP + D-Mannose -> ADP + H+ + D-Mannose 6-phosphate  (cytosol)

47. Pyruvate synthase (POR3b)
   2-Oxobutanoate + Coenzyme A + Ferredoxin (oxidized form 4:2) <-> CO2 + H+ + Propanoyl-CoA + Ferredoxin (reduced form 4:2)  (cytosol)

48. 3-methyl-2-oxobutanoate dehydrogenase (ferredoxin) (VOR2b)
   3-Methyl-2-oxobutanoate + Coenzyme A + Ferredoxin (oxidized form 4:2) <-> CO2 + H+ + Isobutyryl-CoA + Ferredoxin (reduced form 4:2)  (cytosol)

49. Propanoyl-CoA: succinate CoA-transferase (PPCSCT), EC 2.8.3.1
   Propanoyl-CoA + Succinate -> Propionate (n-C3:0) + Succinyl-CoA  (cytosol)
   Genes: WP_013160240.1

50. Acetate-CoA ligase (ADP-forming) (ACCOAL), EC 6.2.1.13
   ATP + Coenzyme A + Propionate (n-C3:0) -> ADP + Phosphate + Propanoyl-CoA  (cytosol)

51. Phosphate acetyltransferase (PTA2), EC 2.3.1.8
   Phosphate + Propanoyl-CoA -> Coenzyme A + Propanoyl phosphate  (cytosol)

52. Propionate kinase (PPAKr), EC 2.7.2.15
   ADP + Propanoyl phosphate <-> ATP + Propionate (n-C3:0)  (cytosol)
   Genes: WP_044635849.1

53. Methylmalonyl-CoA mutase (MMM2), EC 5.4.99.2
   Succinyl-CoA -> (R)-Methylmalonyl-CoA  (cytosol)
   Genes: WP_052809226.1 or (WP_044636063.1 and WP_044636064.1)

54. Methylmalonyl-CoA epimerase (MME), EC 5.1.99.1
   (R)-Methylmalonyl-CoA <-> (S)-Methylmalonyl-CoA  (cytosol)
   Genes: WP_013160962.1

55. Methylmalonyl-CoA decarboxylase (MMCD), EC 4.1.1.9
   H+ + (S)-Methylmalonyl-CoA -> CO2 + Propanoyl-CoA  (cytosol)

56. Propanediol dehydratase (PPDD), EC 4.2.1.28
   (S)-Propane-1,2-diol -> H2O + Propanal  (cytosol)
   Genes: WP_013160810.1 and WP_013160811.1 and WP_013160812.1

57. Aldehyde dehydrogenase (propanal, NADP) (ALDD3y)
   H2O + Nicotinamide adenine dinucleotide phosphate + Propanal -> 2 H+ + Nicotinamide adenine dinucleotide phosphate - reduced + Propionate (n-C3:0)  (cytosol)
   Genes: WP_013161775.1

58. Xylose isomerase (XYLI1), EC 5.3.1.5
   D-Xylose <-> D-Xylulose  (cytosol)

59. Xylulokinase (XYLK), EC 2.7.1.17
   ATP + D-Xylulose -> ADP + H+ + D-Xylulose 5-phosphate  (cytosol)
   Genes: WP_013162074.1 or WP_044636463.1

60. Ribose 5-phosphate phosphatase (R5PP)
   H2O + Alpha-D-Ribose 5-phosphate -> Phosphate + D-Ribose  (cytosol)
   Genes: WP_044636192.1

61. Ribokinase (RBK), EC 2.7.1.15
   ATP + D-Ribose -> ADP + H+ + Alpha-D-Ribose 5-phosphate  (cytosol)
   Genes: WP_052809068.1